Metabolic pathways - Roseinatronobacter bogoriensis subsp. barguzinensis (part 4 of 8)
KEGG pathway rbg01100
Organism: Roseinatronobacter bogoriensis subsp. barguzinensis (Prokaryotes > Bacteria > Alphaproteobacteria > Roseinatronobacter)
Projected from a reference pathway through KEGG orthologs, so not all of it need apply to this organism.

Reductive citrate cycle (Arnon-Buchanan cycle) (module M00173, partly present):
(4) Oxaloacetate <=> (S)-Malate. Reaction R00342 (mdh), as in step 10 of module M00009.
(5) (S)-Malate <=> Fumarate. Reaction R01082 (fumC), as in step 9 of module M00009.
(6) Fumarate <=> Succinate. Reaction R02164 (BG454_13685, BG454_13695, sdhC, sdhD, BG454_16660, BG454_16645, BG454_16650), as in step 8 of module M00009.
(7) Succinate <=> Succinyl-CoA. Reaction R00405 (BG454_09565, BG454_18450, BG454_09560, BG454_18445), as in step 7 of module M00009.
(8) Succinyl-CoA <=> 2-Oxoglutarate. Reaction R01197. No gene is listed for this step.
(9) 2-Oxoglutarate <=> Isocitrate. Reaction R00267 (BG454_02785), as in step 3 of module M00009.
(10) Isocitrate <=> cis-Aconitate. Reaction R01900 (acnA), as in step 2 of module M00009.
(11) cis-Aconitate <=> Citrate. Reaction R01325 (acnA), as in step 2 of module M00009.
(12) Citrate <=> (3S)-Citryl-CoA. Reaction R01322. No gene is listed for this step.
(13) (3S)-Citryl-CoA <=> Oxaloacetate + Acetyl-CoA. Reaction R00354. No gene is listed for this step.

Histidine biosynthesis, PRPP => histidine (module M00026, partly present):
(1) 5-Phospho-alpha-D-ribose 1-diphosphate <=> 1-(5-Phospho-D-ribosyl)-ATP. 1-(5-Phospho-D-ribosyl)-ATP + Diphosphate <=> ATP + 5-Phospho-alpha-D-ribose 1-diphosphate (R01071, EC 2.4.2.17). Catalysed by ATP phosphoribosyltransferase: BG454_04960; ATP phosphoribosyltransferase regulatory subunit: BG454_04955.
(2) 1-(5-Phospho-D-ribosyl)-ATP <=> Phosphoribosyl-AMP. 1-(5-Phospho-D-ribosyl)-ATP + H2O <=> Phosphoribosyl-AMP + Diphosphate (R04035, EC 3.6.1.31). Catalysed by phosphoribosyl-ATP pyrophosphohydrolase: BG454_15840.
(3) Phosphoribosyl-AMP <=> 5-(5-Phospho-D-ribosylaminoformimino)-1-(5-phosphoribosyl)-imidazole-4-carboxamide. Phosphoribosyl-AMP + H2O <=> 5-(5-Phospho-D-ribosylaminoformimino)-1-(5-phosphoribosyl)-imidazole-4-carboxamide (R04037, EC 3.5.4.19). Catalysed by phosphoribosyl-AMP cyclohydrolase: BG454_11010, BG454_17775.
(4) 5-(5-Phospho-D-ribosylaminoformimino)-1-(5-phosphoribosyl)-imidazole-4-carboxamide <=> N-(5'-Phospho-D-1'-ribulosylformimino)-5-amino-1-(5''-phospho-D-ribosyl)-4-imidazolecarboxamide (R04640, EC 5.3.1.16). Catalysed by phosphoribosylformimino-5-aminoimidazole carboxamide ribotide isomerase: hisA (BG454_13580).
(5) N-(5'-Phospho-D-1'-ribulosylformimino)-5-amino-1-(5''-phospho-D-ribosyl)-4-imidazolecarboxamide <=> D-erythro-1-(Imidazol-4-yl)glycerol 3-phosphate. N-(5'-Phospho-D-1'-ribulosylformimino)-5-amino-1-(5''-phospho-D-ribosyl)-4-imidazolecarboxamide + L-Glutamine <=> D-erythro-1-(Imidazol-4-yl)glycerol 3-phosphate + 1-(5'-Phosphoribosyl)-5-amino-4-imidazolecarboxamide + L-Glutamate (R04558, EC 4.3.2.10). Catalysed by imidazole glycerol-phosphate synthase subunit HisF: BG454_15835; imidazole glycerol-phosphate synthase subunit HisH: BG454_11470.
(6) D-erythro-1-(Imidazol-4-yl)glycerol 3-phosphate <=> 3-(Imidazol-4-yl)-2-oxopropyl phosphate. D-erythro-1-(Imidazol-4-yl)glycerol 3-phosphate <=> 3-(Imidazol-4-yl)-2-oxopropyl phosphate + H2O (R03457, EC 4.2.1.19). Catalysed by imidazoleglycerol-phosphate dehydratase: BG454_11465.
(7) 3-(Imidazol-4-yl)-2-oxopropyl phosphate <=> L-Histidinol phosphate. L-Histidinol phosphate + 2-Oxoglutarate <=> 3-(Imidazol-4-yl)-2-oxopropyl phosphate + L-Glutamate (R03243, EC 2.6.1.9). Catalysed by histidinol-phosphate aminotransferase: BG454_01245, BG454_14795.
(8) L-Histidinol phosphate <=> L-Histidinol. Reaction R03013. No gene is listed for this step.
(9) L-Histidinol <=> L-Histidinal. L-Histidinol + NAD+ <=> L-Histidinal + NADH + H+ (R03012, EC 1.1.1.23). Catalysed by histidinol dehydrogenase: hisD (BG454_04905).
(10) L-Histidinal <=> L-Histidine. L-Histidinal + H2O + NAD+ <=> L-Histidine + NADH + H+ (R01163, EC 1.1.1.23). Catalysed by histidinol dehydrogenase: hisD.

KDO2-lipid A biosynthesis, Raetz pathway, LpxL-LpxM type (module M00060, partly present):
(1) UDP-N-acetyl-alpha-D-glucosamine <=> UDP-3-O-(3-hydroxytetradecanoyl)-N-acetylglucosamine. (3R)-3-Hydroxytetradecanoyl-[acyl-carrier protein] + UDP-N-acetyl-alpha-D-glucosamine <=> Acyl-carrier protein + UDP-3-O-(3-hydroxytetradecanoyl)-N-acetylglucosamine (R04567, EC 2.3.1.129). Catalysed by UDP-N-acetylglucosamine acyltransferase: BG454_12825.
(2) UDP-3-O-(3-hydroxytetradecanoyl)-N-acetylglucosamine <=> UDP-3-O-(3-hydroxytetradecanoyl)-D-glucosamine. UDP-3-O-(3-hydroxytetradecanoyl)-N-acetylglucosamine + H2O <=> UDP-3-O-(3-hydroxytetradecanoyl)-D-glucosamine + Acetate (R04587, EC 3.5.1.108). Catalysed by UDP-3-O-[3-hydroxymyristoyl] N-acetylglucosamine deacetylase: BG454_09015.
(3) UDP-3-O-(3-hydroxytetradecanoyl)-D-glucosamine <=> UDP-2,3-bis(3-hydroxytetradecanoyl)glucosamine. UDP-3-O-(3-hydroxytetradecanoyl)-D-glucosamine + (3R)-3-Hydroxytetradecanoyl-[acyl-carrier protein] <=> UDP-2,3-bis(3-hydroxytetradecanoyl)glucosamine + Acyl-carrier protein (R04550, EC 2.3.1.191). Catalysed by UDP-3-O-[3-hydroxymyristoyl] glucosamine N-acyltransferase: BG454_11210.
(4) UDP-2,3-bis(3-hydroxytetradecanoyl)glucosamine <=> Lipid X. UDP-2,3-bis(3-hydroxytetradecanoyl)glucosamine + H2O <=> UMP + Lipid X (R04549, EC 3.6.1.54). Catalysed by UDP-2,3-diacylglucosamine hydrolase: BG454_12820.
(5) UDP-2,3-bis(3-hydroxytetradecanoyl)glucosamine + Lipid X <=> Lipid A disaccharide. UDP-2,3-bis(3-hydroxytetradecanoyl)glucosamine + Lipid X <=> UDP + Lipid A disaccharide (R04606, EC 2.4.1.182). Catalysed by lipid-A-disaccharide synthase: lpxB (BG454_12815).
(6) Lipid A disaccharide <=> 2,3,2'3'-Tetrakis(3-hydroxytetradecanoyl)-D-glucosaminyl-1,6-beta-D-glucosamine 1,4'-bisphosphate. ATP + Lipid A disaccharide <=> ADP + 2,3,2'3'-Tetrakis(3-hydroxytetradecanoyl)-D-glucosaminyl-1,6-beta-D-glucosamine 1,4'-bisphosphate (R04657, EC 2.7.1.130). Catalysed by tetraacyldisaccharide 4'-kinase: BG454_14685.
(7) 2,3,2'3'-Tetrakis(3-hydroxytetradecanoyl)-D-glucosaminyl-1,6-beta-D-glucosamine 1,4'-bisphosphate <=> 3-Deoxy-D-manno-octulosonyl-lipid IV(A). 2,3,2'3'-Tetrakis(3-hydroxytetradecanoyl)-D-glucosaminyl-1,6-beta-D-glucosamine 1,4'-bisphosphate + CMP-3-deoxy-D-manno-octulosonate <=> 3-Deoxy-D-manno-octulosonyl-lipid IV(A) + CMP (R04658, EC 2.4.99.12). Catalysed by 3-deoxy-D-manno-octulosonic-acid transferase: BG454_14690.
(8) 3-Deoxy-D-manno-octulosonyl-lipid IV(A) <=> KDO2-lipid IVA. 3-Deoxy-D-manno-octulosonyl-lipid IV(A) + CMP-3-deoxy-D-manno-octulosonate <=> KDO2-lipid IVA + CMP (R05074, EC 2.4.99.13). Catalysed by 3-deoxy-D-manno-octulosonic-acid transferase: BG454_14690.
(9) KDO2-lipid IVA <=> Lauroyl-KDO2-lipid IV(A). Dodecanoyl-[acyl-carrier protein] + KDO2-lipid IVA <=> Lauroyl-KDO2-lipid IV(A) + Acyl-carrier protein (R05146, EC 2.3.1.241). Catalysed by Kdo2-lipid IVA lauroyltransferase/acyltransferase: BG454_04365.
(10) Lauroyl-KDO2-lipid IV(A) <=> KDO2-lipid A. Reaction R05075. No gene is listed for this step.

Heme biosynthesis, plants and bacteria, glutamate => heme (module M00121, partly present):
(1) L-Glutamate <=> L-Glutamyl-tRNA(Glu). tRNA(Glu) + L-Glutamate + ATP <=> L-Glutamyl-tRNA(Glu) + Diphosphate + AMP (R05578, EC 6.1.1.17). Catalysed by glutamyl-tRNA synthetase: BG454_08940, BG454_15190.
(2) L-Glutamyl-tRNA(Glu) <=> (S)-4-Amino-5-oxopentanoate. Reaction R04109. No gene is listed for this step.
(3) (S)-4-Amino-5-oxopentanoate <=> 5-Aminolevulinate. Reaction R02272. No gene is listed for this step.
(4) 5-Aminolevulinate <=> Porphobilinogen. 2 5-Aminolevulinate <=> Porphobilinogen + 2 H2O (R00036, EC 4.2.1.24). Catalysed by porphobilinogen synthase: BG454_12935.
(5) Porphobilinogen <=> Hydroxymethylbilane. 4 Porphobilinogen + H2O <=> Hydroxymethylbilane + 4 Ammonia (R00084, EC 2.5.1.61). Catalysed by hydroxymethylbilane synthase: BG454_06070.
(6) Hydroxymethylbilane <=> Uroporphyrinogen III. Hydroxymethylbilane <=> Uroporphyrinogen III + H2O (R03165, EC 4.2.1.75). Catalysed by uroporphyrinogen-III synthase: BG454_12315.
(7) Uroporphyrinogen III <=> Coproporphyrinogen III. Uroporphyrinogen III <=> Coproporphyrinogen III + 4 CO2 (R03197, EC 4.1.1.37). Catalysed by uroporphyrinogen decarboxylase: BG454_06065.
(8) Coproporphyrinogen III <=> Protoporphyrinogen IX. Coproporphyrinogen III + Oxygen <=> Protoporphyrinogen IX + 2 CO2 + 2 H2O (R03220, EC 1.3.3.3). Catalysed by coproporphyrinogen III oxidase: BG454_02095. Alternatively: Coproporphyrinogen III + 2 S-Adenosyl-L-methionine <=> Protoporphyrinogen IX + 2 CO2 + 2 L-Methionine + 2 5'-Deoxyadenosine (R06895, EC 1.3.98.3). Catalysed by oxygen-independent coproporphyrinogen III oxidase: hemN (BG454_07865), hemN (BG454_16130).
(9) Protoporphyrinogen IX <=> Protoporphyrin. Protoporphyrinogen IX + 3 Acceptor <=> Protoporphyrin + 3 Reduced acceptor (R12605, EC 1.3.99.-). Catalysed by protoporphyrinogen IX oxidase: BG454_01675, BG454_05695.
(10) Protoporphyrin <=> Heme. Protoporphyrin + Fe2+ <=> Heme + 2 H+ (R00310, EC 4.98.1.1). Catalysed by protoporphyrin/coproporphyrin ferrochelatase: BG454_16455.

Riboflavin biosynthesis, plants and bacteria, GTP => riboflavin/FMN/FAD (module M00125, partly present):
(1) GTP <=> 2,5-Diamino-6-(5-phospho-D-ribosylamino)pyrimidin-4(3H)-one. GTP + 4 H2O <=> Formate + 2,5-Diamino-6-(5-phospho-D-ribosylamino)pyrimidin-4(3H)-one + 2 Orthophosphate (R00425, EC 3.5.4.25). Catalysed by GTP cyclohydrolase II: ribA (BG454_16215); 3,4-dihydroxy 2-butanone 4-phosphate synthase / GTP cyclohydrolase II: ribB (BG454_03995).
(2) 2,5-Diamino-6-(5-phospho-D-ribosylamino)pyrimidin-4(3H)-one <=> 5-Amino-6-(5'-phosphoribosylamino)uracil. 2,5-Diamino-6-(5-phospho-D-ribosylamino)pyrimidin-4(3H)-one + H2O <=> 5-Amino-6-(5'-phosphoribosylamino)uracil + Ammonia (R03459, EC 3.5.4.26). Catalysed by diaminohydroxyphosphoribosylaminopyrimidine deaminase / 5-amino-6-(5-phosphoribosylamino)uracil reductase: ribD (BG454_09670).
(3) 5-Amino-6-(5'-phosphoribosylamino)uracil <=> 5-Amino-6-(5'-phospho-D-ribitylamino)uracil. 5-Amino-6-(5'-phospho-D-ribitylamino)uracil + NADP+ <=> 5-Amino-6-(5'-phosphoribosylamino)uracil + NADPH + H+ (R03458, EC 1.1.1.193). Catalysed by diaminohydroxyphosphoribosylaminopyrimidine deaminase / 5-amino-6-(5-phosphoribosylamino)uracil reductase: ribD.
(4) 5-Amino-6-(5'-phospho-D-ribitylamino)uracil <=> 5-Amino-6-(1-D-ribitylamino)uracil. Reaction R07280. No gene is listed for this step.
(5) New starting compound: D-Ribulose 5-phosphate <=> L-3,4-Dihydroxybutan-2-one 4-phosphate. D-Ribulose 5-phosphate <=> L-3,4-Dihydroxybutan-2-one 4-phosphate + Formate (R07281, EC 4.1.99.12). Catalysed by 3,4-dihydroxy 2-butanone 4-phosphate synthase / GTP cyclohydrolase II: ribB.
(6) 5-Amino-6-(1-D-ribitylamino)uracil + L-3,4-Dihydroxybutan-2-one 4-phosphate <=> 6,7-Dimethyl-8-(D-ribityl)lumazine. 5-Amino-6-(1-D-ribitylamino)uracil + L-3,4-Dihydroxybutan-2-one 4-phosphate <=> 6,7-Dimethyl-8-(D-ribityl)lumazine + 2 H2O + Orthophosphate (R04457, EC 2.5.1.78). Catalysed by 6,7-dimethyl-8-ribityllumazine synthase: BG454_04000.
(7) 6,7-Dimethyl-8-(D-ribityl)lumazine <=> Riboflavin. 2 6,7-Dimethyl-8-(D-ribityl)lumazine <=> Riboflavin + 5-Amino-6-(1-D-ribitylamino)uracil (R00066, EC 2.5.1.9). Catalysed by riboflavin synthase: BG454_11250.
(8) Riboflavin <=> FMN. ATP + Riboflavin <=> ADP + FMN (R00549, EC 2.7.1.26). Catalysed by riboflavin kinase / FMN adenylyltransferase: BG454_15815.
(9) FMN <=> FAD. ATP + FMN <=> Diphosphate + FAD (R00161, EC 2.7.7.2). Catalysed by riboflavin kinase / FMN adenylyltransferase: BG454_15815.

Formaldehyde assimilation, serine pathway (module M00346, partly present):
(1) Glycine <=> L-Serine. Reaction R00945 (glyA), as in step 1 of module M00140.
(2) L-Serine <=> Hydroxypyruvate. L-Serine + Glyoxylate <=> Hydroxypyruvate + Glycine (R00588, EC 2.6.1.45). Catalysed by alanine-glyoxylate transaminase / serine-glyoxylate transaminase / serine-pyruvate transaminase: BG454_05610, BG454_15065.
(3) Hydroxypyruvate <=> D-Glycerate. D-Glycerate + NAD+ <=> Hydroxypyruvate + NADH + H+ (R01388, EC 1.1.1.26, 1.1.1.81). Catalysed by glyoxylate reductase: BG454_12610; glyoxylate/hydroxypyruvate reductase: BG454_12010.
(4) D-Glycerate <=> 2-Phospho-D-glycerate. D-Glycerate + ATP <=> 2-Phospho-D-glycerate + ADP (R08572, EC 2.7.1.165). Catalysed by glycerate 2-kinase: BG454_10915.
(5) 2-Phospho-D-glycerate <=> Phosphoenolpyruvate. Reaction R00658 (BG454_03115), as in step 9 of module M00001.
(6) Phosphoenolpyruvate <=> Oxaloacetate. Reaction R00345. No gene is listed for this step.
(7) Oxaloacetate <=> (S)-Malate. Reaction R00342 (mdh), as in step 10 of module M00009.
(8) (S)-Malate <=> L-Malyl-CoA. ATP + (S)-Malate + CoA <=> ADP + Orthophosphate + L-Malyl-CoA (R01256, EC 6.2.1.9). Catalysed by malate-CoA ligase subunit alpha: BG454_05625; malate-CoA ligase subunit beta: BG454_05620.
(9) L-Malyl-CoA <=> Glyoxylate. Reaction R00473 (BG454_02060, BG454_05615), as in step 10 of module M00373.
(10) Glyoxylate <=> Glycine. Reaction R00588 (BG454_05610, BG454_15065), as in step 2 of module M00346.

Deoxyribonucleotide biosynthesis, ADP/GDP/CDP/UDP => dATP/dGTP/dCTP/dUTP (module M00053, partly present):
(1) ADP <=> dADP. dADP + Thioredoxin disulfide + H2O <=> Thioredoxin + ADP (R02017, EC 1.17.4.1). Catalysed by ribonucleoside-diphosphate reductase alpha chain: BG454_03510, BG454_09795.
(2) dADP <=> dATP. ATP + dADP <=> ADP + dATP (R01137, EC 2.7.4.6). Catalysed by nucleoside-diphosphate kinase: BG454_11875.
(3) New starting compound: GDP <=> dGDP. dGDP + Thioredoxin disulfide + H2O <=> GDP + Thioredoxin (R02019, EC 1.17.4.1). Catalysed by ribonucleoside-diphosphate reductase alpha chain: BG454_03510, BG454_09795.
(4) dGDP <=> dGTP. ATP + dGDP <=> ADP + dGTP (R01857, EC 2.7.4.6). Catalysed by nucleoside-diphosphate kinase: BG454_11875.
(5) New starting compound: CDP <=> dCDP. dCDP + Thioredoxin disulfide + H2O <=> Thioredoxin + CDP (R02024, EC 1.17.4.1). Catalysed by ribonucleoside-diphosphate reductase alpha chain: BG454_03510, BG454_09795.
(6) dCDP <=> dCTP. ATP + dCDP <=> ADP + dCTP (R02326, EC 2.7.4.6). Catalysed by nucleoside-diphosphate kinase: BG454_11875.
(7) New starting compound: UDP <=> dUDP. dUDP + Thioredoxin disulfide + H2O <=> Thioredoxin + UDP (R02018, EC 1.17.4.1). Catalysed by ribonucleoside-diphosphate reductase alpha chain: BG454_03510, BG454_09795.
(8) dUDP <=> dUTP. ATP + dUDP <=> ADP + dUTP (R02331, EC 2.7.4.6). Catalysed by nucleoside-diphosphate kinase: BG454_11875.

Pimeloyl-ACP biosynthesis, BioC-BioH pathway, malonyl-ACP => pimeloyl-ACP (module M00572, partly present):
(1) Malonyl-[acyl-carrier protein] <=> Malonyl-[acp] methyl ester. Reaction R09543. No gene is listed for this step.
(2) Malonyl-[acp] methyl ester <=> 3-Ketoglutaryl-[acp] methyl ester. Malonyl-[acp] methyl ester + Malonyl-[acyl-carrier protein] <=> 3-Ketoglutaryl-[acp] methyl ester + CO2 + Acyl-carrier protein (R10115, EC 2.3.1.179, 2.3.1.41). Catalysed by 3-oxoacyl-[acyl-carrier-protein] synthase I: BG454_08935; 3-oxoacyl-[acyl-carrier-protein] synthase II: fabF.
(3) 3-Ketoglutaryl-[acp] methyl ester <=> 3-Hydroxyglutaryl-[acp] methyl ester. 3-Ketoglutaryl-[acp] methyl ester + NADPH + H+ <=> 3-Hydroxyglutaryl-[acp] methyl ester + NADP+ (R10116, EC 1.1.1.100). Catalysed by 3-oxoacyl-[acyl-carrier protein] reductase: fabG, BG454_12620.
(4) 3-Hydroxyglutaryl-[acp] methyl ester <=> Enoylglutaryl-[acp] methyl ester. 3-Hydroxyglutaryl-[acp] methyl ester <=> Enoylglutaryl-[acp] methyl ester + H2O (R10117, EC 4.2.1.59). Catalysed by 3-hydroxyacyl-[acyl-carrier-protein] dehydratase: fabZ.
(5) Enoylglutaryl-[acp] methyl ester <=> Glutaryl-[acp] methyl ester. Enoylglutaryl-[acp] methyl ester + NADPH + H+ <=> Glutaryl-[acp] methyl ester + NADP+ (R10118, EC 1.3.1.10). Catalysed by enoyl-[acyl-carrier protein] reductase I: BG454_08930, BG454_12515.
(6) Glutaryl-[acp] methyl ester <=> 3-Ketopimeloyl-[acp] methyl ester. Glutaryl-[acp] methyl ester + Malonyl-[acyl-carrier protein] <=> 3-Ketopimeloyl-[acp] methyl ester + CO2 + Acyl-carrier protein (R10119, EC 2.3.1.179, 2.3.1.41). Catalysed by 3-oxoacyl-[acyl-carrier-protein] synthase I: BG454_08935; 3-oxoacyl-[acyl-carrier-protein] synthase II: fabF.
(7) 3-Ketopimeloyl-[acp] methyl ester <=> 3-Hydroxypimeloyl-[acp] methyl ester. 3-Ketopimeloyl-[acp] methyl ester + NADPH + H+ <=> 3-Hydroxypimeloyl-[acp] methyl ester + NADP+ (R10120, EC 1.1.1.100). Catalysed by 3-oxoacyl-[acyl-carrier protein] reductase: fabG, BG454_12620.
(8) 3-Hydroxypimeloyl-[acp] methyl ester <=> Enoylpimeloyl-[acp] methyl ester. 3-Hydroxypimeloyl-[acp] methyl ester <=> Enoylpimeloyl-[acp] methyl ester + H2O (R10121, EC 4.2.1.59). Catalysed by 3-hydroxyacyl-[acyl-carrier-protein] dehydratase: fabZ.
(9) Enoylpimeloyl-[acp] methyl ester <=> Pimeloyl-[acyl-carrier protein] methyl ester. Enoylpimeloyl-[acp] methyl ester + NADPH + H+ <=> Pimeloyl-[acyl-carrier protein] methyl ester + NADP+ (R10122, EC 1.3.1.10). Catalysed by enoyl-[acyl-carrier protein] reductase I: BG454_08930, BG454_12515.
(10) Pimeloyl-[acyl-carrier protein] methyl ester <=> Pimeloyl-[acyl-carrier protein]. Reaction R09725. No gene is listed for this step.

Phenylacetate degradation, phenylaxetate => acetyl-CoA/succinyl-CoA (module M00878, partly present):
(1) Phenylacetic acid <=> Phenylacetyl-CoA. ATP + Phenylacetic acid + CoA <=> AMP + Diphosphate + Phenylacetyl-CoA (R02539, EC 6.2.1.30). Catalysed by phenylacetate-CoA ligase: paaF (BG454_00145), BG454_00700, BG454_07295.
(2) Phenylacetyl-CoA <=> 2-(1,2-Epoxy-1,2-dihydrophenyl)acetyl-CoA. Phenylacetyl-CoA + Oxygen + NADPH + H+ <=> 2-(1,2-Epoxy-1,2-dihydrophenyl)acetyl-CoA + H2O + NADP+ (R09838, EC 1.14.13.149). Catalysed by ring-1,2-phenylacetyl-CoA epoxidase subunit PaaA: BG454_01925, BG454_01950; ring-1,2-phenylacetyl-CoA epoxidase subunit PaaB: BG454_01945; ring-1,2-phenylacetyl-CoA epoxidase subunit PaaC: paaI (BG454_01940); ring-1,2-phenylacetyl-CoA epoxidase subunit PaaD: paaJ (BG454_01935); ring-1,2-phenylacetyl-CoA epoxidase subunit PaaE: BG454_01930.
(3) 2-(1,2-Epoxy-1,2-dihydrophenyl)acetyl-CoA <=> 2-Oxepin-2(3H)-ylideneacetyl-CoA (R09837, EC 5.3.3.18). Catalysed by 2-(1,2-epoxy-1,2-dihydrophenyl)acetyl-CoA isomerase: BG454_00155, BG454_15140.
(4) 2-Oxepin-2(3H)-ylideneacetyl-CoA <=> 3-Oxo-5,6-dehydrosuberyl-CoA semialdehyde. 2-Oxepin-2(3H)-ylideneacetyl-CoA + H2O <=> 3-Oxo-5,6-dehydrosuberyl-CoA semialdehyde (R09836, EC 3.3.2.12). Catalysed by oxepin-CoA hydrolase / 3-oxo-5,6-dehydrosuberyl-CoA semialdehyde dehydrogenase: BG454_01920.
(5) 3-Oxo-5,6-dehydrosuberyl-CoA semialdehyde <=> 3-Oxo-5,6-dehydrosuberyl-CoA. 3-Oxo-5,6-dehydrosuberyl-CoA semialdehyde + NADP+ + H2O <=> 3-Oxo-5,6-dehydrosuberyl-CoA + NADPH + H+ (R09820, EC 1.2.1.91). Catalysed by oxepin-CoA hydrolase / 3-oxo-5,6-dehydrosuberyl-CoA semialdehyde dehydrogenase: BG454_01920.
(6) 3-Oxo-5,6-dehydrosuberyl-CoA <=> 5-Carboxy-2-pentenoyl-CoA. 3-Oxo-5,6-dehydrosuberyl-CoA + CoA <=> 5-Carboxy-2-pentenoyl-CoA + Acetyl-CoA (R09839, EC 2.3.1.223). Catalysed by 2-(1,2-epoxy-1,2-dihydrophenyl)acetyl-CoA isomerase: BG454_00155, BG454_15140.
(7) 5-Carboxy-2-pentenoyl-CoA <=> (3S)-3-Hydroxyadipyl-CoA. 5-Carboxy-2-pentenoyl-CoA + H2O <=> (3S)-3-Hydroxyadipyl-CoA (R06942, EC 4.2.1.17). Catalysed by 3-hydroxyacyl-CoA dehydrogenase / enoyl-CoA hydratase / 3-hydroxybutyryl-CoA epimerase: BG454_08610, BG454_14565.
(8) (3S)-3-Hydroxyadipyl-CoA <=> 3-Oxoadipyl-CoA. (3S)-3-Hydroxyadipyl-CoA + NAD+ <=> 3-Oxoadipyl-CoA + NADH + H+ (R06941, EC 1.1.1.157, 1.1.1.35). Catalysed by 3-hydroxybutyryl-CoA dehydrogenase: BG454_14280; 3-hydroxyacyl-CoA dehydrogenase / enoyl-CoA hydratase / 3-hydroxybutyryl-CoA epimerase: BG454_08610, BG454_14565.
(9) 3-Oxoadipyl-CoA <=> Succinyl-CoA. Reaction R00829. No gene is listed for this step.

Methionine biosynthesis, aspartate => homoserine => methionine (module M00017, partly present):
(1) L-Aspartate <=> 4-Phospho-L-aspartate. Reaction R00480 (BG454_06220, BG454_10045), as in step 1 of module M00016.
(2) 4-Phospho-L-aspartate <=> L-Aspartate 4-semialdehyde. Reaction R02291 (BG454_08000), as in step 2 of module M00016.
(3) L-Aspartate 4-semialdehyde <=> L-Homoserine. L-Homoserine + NAD+ <=> L-Aspartate 4-semialdehyde + NADH + H+ (R01773, EC 1.1.1.3). Catalysed by homoserine dehydrogenase: BG454_05120. Alternatively: L-Homoserine + NADP+ <=> L-Aspartate 4-semialdehyde + NADPH + H+ (R01775, EC 1.1.1.3). Catalysed by homoserine dehydrogenase: BG454_05120.
(4) L-Homoserine <=> O-Succinyl-L-homoserine. Succinyl-CoA + L-Homoserine <=> CoA + O-Succinyl-L-homoserine (R01777, EC 2.3.1.46). Catalysed by homoserine O-succinyltransferase/O-acetyltransferase: BG454_09475.
(5) O-Succinyl-L-homoserine <=> L-Cystathionine. Reaction R03260. No gene is listed for this step.
(6) From the product of step 3: L-Homoserine <=> O-Phospho-L-homoserine. Reaction R01771. No gene is listed for this step.
(7) O-Phospho-L-homoserine <=> L-Cystathionine. Reaction R13363. No gene is listed for this step.
(8) L-Cystathionine <=> L-Homocysteine. L-Cystathionine + H2O <=> L-Homocysteine + Ammonia + Pyruvate (R01286, EC 4.4.1.13). Catalysed by cysteine-S-conjugate beta-lyase: BG454_04220.
(9) L-Homocysteine <=> L-Methionine. 5-Methyltetrahydrofolate + L-Homocysteine <=> Tetrahydrofolate + L-Methionine (R00946, EC 2.1.1.13). Catalysed by 5-methyltetrahydrofolate--homocysteine methyltransferase: BG454_09235, BG454_11715.

Ubiquinone biosynthesis, O2-independent, prokaryotes, chorismate (+ polyprenyl-PP) => ubiquinol (module M00989, partly present):
(1) Chorismate <=> 4-Hydroxybenzoate. Reaction R01302. No gene is listed for this step.
(2) 4-Hydroxybenzoate + all-trans-Polyprenyl diphosphate <=> 4-Hydroxy-3-polyprenylbenzoate. all-trans-Polyprenyl diphosphate + 4-Hydroxybenzoate <=> 4-Hydroxy-3-polyprenylbenzoate + Diphosphate (R05000, EC 2.5.1.39). Catalysed by 4-hydroxybenzoate polyprenyltransferase: ubiA (BG454_04390).
(3) 4-Hydroxy-3-polyprenylbenzoate <=> 2-Polyprenylphenol. 2-Polyprenylphenol + CO2 <=> 4-Hydroxy-3-polyprenylbenzoate (R04985, EC 4.1.1.98). Catalysed by 4-hydroxy-3-polyprenylbenzoate decarboxylase: BG454_07810; flavin prenyltransferase: BG454_07805.
(4) 2-Polyprenylphenol <=> 2-Polyprenyl-6-hydroxyphenol. 2-Polyprenylphenol + Prephenate + Acceptor <=> 2-Polyprenyl-6-hydroxyphenol + Phenylpyruvate + CO2 + Reduced acceptor (R13439, EC 1.97.1.15). Catalysed by 2-(all-trans-polyprenyl)phenol 6-hydroxylase (prephenate) UbiU: BG454_07820; 2-(all-trans-polyprenyl)phenol 6-hydroxylase (prephenate) UbiV: BG454_07825.
(5) 2-Polyprenyl-6-hydroxyphenol <=> 2-Polyprenyl-6-methoxyphenol. 2-Polyprenyl-6-hydroxyphenol + S-Adenosyl-L-methionine <=> 2-Polyprenyl-6-methoxyphenol + S-Adenosyl-L-homocysteine (R08769, EC 2.1.1.222). Catalysed by 2-polyprenyl-6-hydroxyphenyl methylase / 3-demethylubiquinone-9 3-methyltransferase: ubiG (BG454_15315), BG454_18610.
(6) 2-Polyprenyl-6-methoxyphenol <=> 2-Methoxy-6-all-trans-polyprenyl-1,4-benzoquinol. 2-Polyprenyl-6-methoxyphenol + Prephenate + Acceptor <=> 2-Methoxy-6-all-trans-polyprenyl-1,4-benzoquinol + Phenylpyruvate + CO2 + Reduced acceptor (R13440, EC 1.97.1.15). Catalysed by 2-(all-trans-polyprenyl)phenol 6-hydroxylase (prephenate) UbiU: BG454_07820; 2-(all-trans-polyprenyl)phenol 6-hydroxylase (prephenate) UbiV: BG454_07825.
(7) 2-Methoxy-6-all-trans-polyprenyl-1,4-benzoquinol <=> 5-Methoxy-2-methyl-3-(all-trans-polyprenyl)benzene-1,4-diol. S-Adenosyl-L-methionine + 2-Methoxy-6-all-trans-polyprenyl-1,4-benzoquinol <=> S-Adenosyl-L-homocysteine + 5-Methoxy-2-methyl-3-(all-trans-polyprenyl)benzene-1,4-diol (R09737, EC 2.1.1.201). Catalysed by demethylmenaquinone methyltransferase / 2-methoxy-6-polyprenyl-1,4-benzoquinol methylase: BG454_18655.
(8) 5-Methoxy-2-methyl-3-(all-trans-polyprenyl)benzene-1,4-diol <=> 3-Demethylubiquinol. 5-Methoxy-2-methyl-3-(all-trans-polyprenyl)benzene-1,4-diol + Prephenate + Acceptor <=> 3-Demethylubiquinol + Phenylpyruvate + CO2 + Reduced acceptor (R13441, EC 1.97.1.15). Catalysed by 2-(all-trans-polyprenyl)phenol 6-hydroxylase (prephenate) UbiU: BG454_07820; 2-(all-trans-polyprenyl)phenol 6-hydroxylase (prephenate) UbiV: BG454_07825.
(9) 3-Demethylubiquinol <=> Ubiquinol. S-Adenosyl-L-methionine + 3-Demethylubiquinol <=> S-Adenosyl-L-homocysteine + Ubiquinol (R12657, EC 2.1.1.64). Catalysed by 2-polyprenyl-6-hydroxyphenyl methylase / 3-demethylubiquinone-9 3-methyltransferase: ubiG, BG454_18610.

De novo pyrimidine biosynthesis, glutamine (+ PRPP) => UMP (module M00051, partly present):
(1) L-Glutamine <=> Carbamoyl phosphate. 2 ATP + L-Glutamine + HCO3- + H2O <=> 2 ADP + Orthophosphate + L-Glutamate + Carbamoyl phosphate (R00575, EC 6.3.5.5). Catalysed by carbamoyl-phosphate synthase large subunit: BG454_03465; carbamoyl-phosphate synthase small subunit: BG454_09540.
(2) Carbamoyl phosphate <=> N-Carbamoyl-L-aspartate. Carbamoyl phosphate + L-Aspartate <=> Orthophosphate + N-Carbamoyl-L-aspartate (R01397, EC 2.1.3.2). Catalysed by aspartate carbamoyltransferase catalytic subunit: pyrB (BG454_14375).
(3) N-Carbamoyl-L-aspartate <=> (S)-Dihydroorotate. (S)-Dihydroorotate + H2O <=> N-Carbamoyl-L-aspartate (R01993, EC 3.5.2.3). Catalysed by dihydroorotase: BG454_10950, BG454_14385.
(4) (S)-Dihydroorotate <=> Orotate. (S)-Dihydroorotate + Quinone <=> Orotate + Hydroquinone (R01868, EC 1.3.5.2). Catalysed by dihydroorotate dehydrogenase: BG454_14615.
(5) Orotate + 5-Phospho-alpha-D-ribose 1-diphosphate <=> Orotidine 5'-phosphate. Orotidine 5'-phosphate + Diphosphate <=> Orotate + 5-Phospho-alpha-D-ribose 1-diphosphate (R01870, EC 2.4.2.10). Catalysed by orotate phosphoribosyltransferase: BG454_10945.
(6) Orotidine 5'-phosphate <=> UMP. Orotidine 5'-phosphate <=> UMP + CO2 (R00965, EC 4.1.1.23). Catalysed by orotidine-5'-phosphate decarboxylase: BG454_10625.

Leucine degradation, leucine => acetoacetate + acetyl-CoA (module M00036, partly present):
(1) L-Leucine <=> 4-Methyl-2-oxopentanoate. L-Leucine + 2-Oxoglutarate <=> 4-Methyl-2-oxopentanoate + L-Glutamate (R01090, EC 2.6.1.42). Catalysed by branched-chain amino acid aminotransferase: BG454_02700, BG454_08875.
(2) 4-Methyl-2-oxopentanoate + Enzyme N6-(lipoyl)lysine => [Dihydrolipoyllysine-residue (2-methylpropanoyl)transferase] S-(3-methylbutanoyl)dihydrolipoyllysine. Reaction R07601 then R07602. No gene is listed for this step.
(3) [Dihydrolipoyllysine-residue (2-methylpropanoyl)transferase] S-(3-methylbutanoyl)dihydrolipoyllysine <=> 3-Methylbutanoyl-CoA + Enzyme N6-(dihydrolipoyl)lysine. Reaction R04097. No gene is listed for this step.
(4) Enzyme N6-(dihydrolipoyl)lysine <=> Enzyme N6-(lipoyl)lysine. Reaction R07618 (lpdA), as in step 6 of module M00009.
(5) From the product of step 3: 3-Methylbutanoyl-CoA <=> 3-Methylcrotonyl-CoA. 3-Methylbutanoyl-CoA + FAD <=> 3-Methylcrotonyl-CoA + FADH2 (R04095, EC 1.3.8.4). Catalysed by isovaleryl-CoA dehydrogenase: BG454_11405.
(6) 3-Methylcrotonyl-CoA <=> 3-Methylglutaconyl-CoA. ATP + 3-Methylcrotonyl-CoA + HCO3- <=> ADP + Orthophosphate + 3-Methylglutaconyl-CoA (R04138, EC 6.4.1.4). Catalysed by 3-methylcrotonyl-CoA carboxylase alpha subunit: BG454_11390; 3-methylcrotonyl-CoA carboxylase beta subunit: BG454_11395.
(7) 3-Methylglutaconyl-CoA <=> (S)-3-Hydroxy-3-methylglutaryl-CoA. (S)-3-Hydroxy-3-methylglutaryl-CoA <=> 3-Methylglutaconyl-CoA + H2O (R02085, EC 4.2.1.18). Catalysed by methylglutaconyl-CoA hydratase: BG454_11375.
(8) (S)-3-Hydroxy-3-methylglutaryl-CoA <=> Acetoacetate. (S)-3-Hydroxy-3-methylglutaryl-CoA <=> Acetyl-CoA + Acetoacetate (R01360, EC 4.1.3.4). Catalysed by hydroxymethylglutaryl-CoA lyase: BG454_02275, BG454_11380.

Pyrimidine deoxyribonucleotide biosynthesis, UDP => dTTP (module M00938, partly present):
(1) UDP <=> dUDP. Reaction R02018 (BG454_03510, BG454_09795), as in step 7 of module M00053.
(2) dUDP <=> dUTP. Reaction R02331 (BG454_11875), as in step 8 of module M00053.
(3) dUTP <=> dUMP. dUTP + H2O <=> dUMP + Diphosphate (R02100, EC 3.6.1.23). Catalysed by dUTP diphosphatase: BG454_11690.
(4) dUMP <=> dTMP. dUMP + 5,10-Methylenetetrahydrofolate <=> Dihydrofolate + dTMP (R02101, EC 2.1.1.45). Catalysed by thymidylate synthase: BG454_15665.
(5) dTMP <=> dTDP. ATP + dTMP <=> ADP + dTDP (R02094, EC 2.7.4.9). Catalysed by dTMP kinase: tmk (BG454_00870), tmk (BG454_12910).
(6) dTDP <=> dTTP. ATP + dTDP <=> ADP + dTTP (R02093, EC 2.7.4.6). Catalysed by nucleoside-diphosphate kinase: BG454_11875.

Tyrosine degradation, tyrosine => homogentisate (module M00044, partly present):
(1) L-Tyrosine <=> 3-(4-Hydroxyphenyl)pyruvate. L-Tyrosine + 2-Oxoglutarate <=> 3-(4-Hydroxyphenyl)pyruvate + L-Glutamate (R00734, EC 2.6.1.1, 2.6.1.9). Catalysed by aspartate aminotransferase: BG454_13795; aspartate aminotransferase: BG454_14315; histidinol-phosphate aminotransferase: BG454_01245, BG454_14795.
(2) 3-(4-Hydroxyphenyl)pyruvate <=> Homogentisate. 3-(4-Hydroxyphenyl)pyruvate + Oxygen <=> Homogentisate + CO2 (R02521, EC 1.13.11.27). Catalysed by 4-hydroxyphenylpyruvate dioxygenase: hppD (BG454_00160).
(3) Homogentisate <=> 4-Maleylacetoacetate. Homogentisate + Oxygen <=> 4-Maleylacetoacetate (R02519, EC 1.13.11.5). Catalysed by homogentisate 1,2-dioxygenase: BG454_02605.
(4) 4-Maleylacetoacetate <=> 4-Fumarylacetoacetate (R03181, EC 5.2.1.2). Catalysed by maleylacetoacetate isomerase: maiA (BG454_02600).
(5) 4-Fumarylacetoacetate <=> Acetoacetate + Fumarate. Acetoacetate + Fumarate <=> 4-Fumarylacetoacetate + H2O (R01364, EC 3.7.1.2). Catalysed by fumarylacetoacetase: fahA (BG454_02615).

Pyridoxal phosphate biosynthesis, erythrose-4P => pyridoxal-P (module M00124, partly present):
(1) D-Erythrose 4-phosphate <=> 4-Phospho-D-erythronate. Reaction R01825. No gene is listed for this step.
(2) 4-Phospho-D-erythronate <=> 2-Oxo-3-hydroxy-4-phosphobutanoate. Reaction R04210. No gene is listed for this step.
(3) 2-Oxo-3-hydroxy-4-phosphobutanoate <=> O-Phospho-4-hydroxy-L-threonine. O-Phospho-4-hydroxy-L-threonine + 2-Oxoglutarate <=> 2-Oxo-3-hydroxy-4-phosphobutanoate + L-Glutamate (R05085, EC 2.6.1.52). Catalysed by phosphoserine aminotransferase: BG454_13970.
(4) O-Phospho-4-hydroxy-L-threonine <=> 2-Amino-3-oxo-4-phosphonooxybutyrate. O-Phospho-4-hydroxy-L-threonine + NAD+ <=> 2-Amino-3-oxo-4-phosphonooxybutyrate + NADH + H+ (R05681, EC 1.1.1.262). Catalysed by 4-hydroxythreonine-4-phosphate dehydrogenase: BG454_10970.
(5) 2-Amino-3-oxo-4-phosphonooxybutyrate <=> 3-Amino-2-oxopropyl phosphate. 2-Amino-3-oxo-4-phosphonooxybutyrate <=> 3-Amino-2-oxopropyl phosphate + CO2 (R07406, EC 1.1.1.262). Catalysed by 4-hydroxythreonine-4-phosphate dehydrogenase: BG454_10970.
(6) 3-Amino-2-oxopropyl phosphate <=> Pyridoxine phosphate. 3-Amino-2-oxopropyl phosphate + 1-Deoxy-D-xylulose 5-phosphate <=> Pyridoxine phosphate + Orthophosphate + 2 H2O (R05838, EC 2.6.99.2). Catalysed by pyridoxine 5-phosphate synthase: BG454_04145.
(7) Pyridoxine phosphate <=> Pyridoxal phosphate. Pyridoxine phosphate + Oxygen <=> Hydrogen peroxide + Pyridoxal phosphate (R00278, EC 1.4.3.5). Catalysed by pyridoxamine 5'-phosphate oxidase: BG454_01340, pdxH (BG454_12510).

Betaine degradation, bacteria, betaine => pyruvate (module M00975, partly present):
(1) Betaine <=> N,N-Dimethylglycine. Reaction R13016. No gene is listed for this step.
(2) N,N-Dimethylglycine <=> Sarcosine. N,N-Dimethylglycine + Tetrahydrofolate + Electron-transferring flavoprotein <=> Sarcosine + 5,10-Methylenetetrahydrofolate + Reduced electron-transferring flavoprotein (R01565, EC 1.5.8.4). Catalysed by dimethylglycine dehydrogenase: BG454_17160, BG454_17495, BG454_17960.
(3) Sarcosine <=> Glycine. Sarcosine + H2O + Oxygen <=> Glycine + Formaldehyde + Hydrogen peroxide (R00610, EC 1.5.3.1). Catalysed by sarcosine oxidase, subunit alpha: BG454_12390; sarcosine oxidase, subunit beta: BG454_12375; sarcosine oxidase, subunit delta: BG454_12385; sarcosine oxidase, subunit gamma: BG454_12395. Alternatively: Sarcosine + Tetrahydrofolate + Oxygen <=> Glycine + 5,10-Methylenetetrahydrofolate + Hydrogen peroxide (R12967, EC 1.5.3.24). Catalysed by sarcosine oxidase, subunit alpha: BG454_12390; sarcosine oxidase, subunit beta: BG454_12375; sarcosine oxidase, subunit delta: BG454_12385; sarcosine oxidase, subunit gamma: BG454_12395.
